MR1 (Unsaif/metabolic_modelling_advancements): Sulfur metabolism
Organism: Shewanella oneidensis
3 reactions and 3 genes.
The model file names no subsystems; reactions are grouped by the subsystem or pathway that their identifiers have in BiGG, VMH, KEGG or MetaCyc, so a group may be only a fragment of its pathway.

1. FMNH2 dependent monooxygenase (FDMOtau)
   Reduced FMN + O2 + Taurine => Aminoacetaldehyde + FMN + H+ + H2O + Sulfite  (cytosol)

2. Aminoacetaldehyde oxidation (ALDD31)
   Aminoacetaldehyde + H2O + NAD+ => Glycine + 2 H+ + NADH  (cytosol)
   Genes: NP_717977.1

3. Sulfite reductase (NADPH2) (SULRi), EC 1.8.1.2
   5 H+ + 3 NADPH + Sulfite => 3 H2O + Hydrogen sulfide + 3 NADP+  (cytosol)
   Genes: NP_719276.1 and NP_719277.1